AUG15_reduced_model_CF_WT_P4_Bio141 (LewisLabUCSD/iCHO3K): INTRACELLULAR DEMAND
Organism: an organism or community that the file does not name
1 reaction.

Boundary reactions, Golgi apparatus, leaves the system: IgG.